ZS_bin_11_pep (JianfengLiu1/Biohydrogen_GEMs_iMeta): Central Metabolism
Organism: an organism or community that the file does not name
3 reactions and 1 gene.
The model file names no subsystems; reactions are grouped by the subsystem or pathway that their identifiers have in BiGG, VMH, KEGG or MetaCyc, so a group may be only a fragment of its pathway.

- (S)-2-Acetolactate + H+ + 0.5 O2 -> CO2 + Diacetyl + H2O in the cytosol. Oxidative decarboxylation of acetolacate chemical, no gene assigned.
- ATP + Phosphate + Pyruvate -> AMP + H+ + Phosphoenolpyruvate + Diphosphate in the cytosol. Pyruvate,phosphate dikinase. (EC 2.7.9.1), encoded by ZS_bin_11_GM000245.
- Vinylacetyl-CoA <-> Crotonoyl-CoA in the cytosol. Vinylacetyl-CoA Delta-isomerase (EC 5.3.3.3), no gene assigned.